Ubiquinone and other terpenoid-quinone biosynthesis in Prevotella sp. P4-51 & PA-67 & P5-64 & P5-108 & CAG:474 (metagenomic species pangenome msp_0136)
Subsystem of Gut microbiome atlas model msp_0136, a genome-scale metabolic model of Prevotella sp. P4-51 & PA-67 & P5-64 & P5-108 & CAG:474 (metagenomic species pangenome msp_0136). It holds 11 reactions.
The model file names no subsystems; reactions are grouped by the subsystem or pathway that their identifiers have in BiGG, VMH, KEGG or MetaCyc, so a group may be only a fragment of its pathway.

reaction | equation | compartment | EC | gene rule | PMID
L-Tyrosine:2-oxoglutarate aminotransferase | 2-Oxoglutarate + L-Tyrosine ⇌ L-Glutamate + p-hydroxyphenylpyruvate | cytosol | 2.6.1.1, 2.6.1.1, 2.6.1.9, 2.6.1.5, 2.6.1.57, 2.6.1.9 | - | -
Octaprenyl-hydroxybenzoate decarboxylase | H+ + 3-Octaprenyl-4-hydroxybenzoate → CO2 + 2-Octaprenylphenol | cytosol | 4.1.1.- | - | -
2-octaprenyl-6-hydroxyphenol methylase | S-Adenosyl-L-methionine + 2-Octaprenyl-6-hydroxyphenol → S-Adenosyl-homocysteine + H+ + 2-Octaprenyl-6-methoxyphenol | cytosol | 2.1.1.64 | - | -
3-demethylubiquinone-9 3-o-methyltransferase | S-Adenosyl-L-methionine + 2-Octaprenyl-3-methyl-5-hydroxy-6-methoxy-1,4-benzoquinone ⇌ S-Adenosyl-homocysteine + Ubiquinone-8 | cytosol | 2.1.1.64 | - | -
S-adenosyl-L-methionine:3-polyprenylcatechol 1-O-methyltransferase | S-Adenosyl-L-methionine + 3-Polyprenylcatechol ⇌ S-Adenosyl-homocysteine + 2-Polyprenyl-6-methoxyphenol | cytosol | 2.1.1.- | - | -
rxn03397 | S-Adenosyl-L-methionine + 2-Octaprenyl-6-methoxy-1,4-benzoquinone → S-Adenosyl-homocysteine + H+ + 2-Octaprenyl-3-methyl-6-methoxy-1,4-benzoquinone | cytosol | 2.1.1.- | - | -
rxn04673 | 1-4-Dihydroxy-2-naphthoate + Phytyl diphosphate → CO2 + PPi + H+ + Demethylphylloquinone | cytosol | 2.5.1.- | - | -
rxn04674 | S-Adenosyl-L-methionine + Demethylphylloquinone → S-Adenosyl-homocysteine + H+ + Vitamin K1 | cytosol | 2.1.1.- | - | -
s-adenosylmethione:2-demethylmenaquinol methyltransferase | S-Adenosyl-L-methionine + H+ + 2dmmq7 → S-Adenosyl-homocysteine + mql7 | cytosol | 2.1.1.- | - | -
rxn11642 | CO2 + 2-Polyprenylphenol ⇌ H+ + 4-Hydroxy-3-polyprenylbenzoate | cytosol | 4.1.1.- | - | -
2-succinyl-5-enolpyruvyl-6-hydroxy-3-cyclohexene-1-carboxylate | 2-Oxoglutarate + H+ + Isochorismate → CO2 + 2-Succinyl-5-enolpyruvyl-6-hydroxy-3-cyclohexene-1-carboxylate | cytosol | 2.2.1.9 | - | -